# Metabolic pathways - Delftia lacustris (part 4 of 9)
KEGG pathway dla01100
Organism: Delftia lacustris (Prokaryotes > Bacteria > Betaproteobacteria > Delftia)
Derived from the reference map by orthology, which does not show that the pathway is active here.

## Tyrosine biosynthesis, chorismate => HPP => tyrosine (module M00025, complete in this genome)
3. 3-(4-Hydroxyphenyl)pyruvate <=> L-Tyrosine. L-Tyrosine + 2-Oxoglutarate <=> 3-(4-Hydroxyphenyl)pyruvate + L-Glutamate (R00734, EC 2.6.1.1, 2.6.1.57, 2.6.1.9). Catalysed by aspartate aminotransferase: I6G47_26760; histidinol-phosphate aminotransferase: I6G47_10210, I6G47_22475, I6G47_28155; aromatic-amino-acid transaminase: I6G47_04120, I6G47_13690.

## Proline biosynthesis, glutamate => proline (module M00015, complete in this genome)
1. L-Glutamate <=> L-Glutamyl 5-phosphate. ATP + L-Glutamate <=> ADP + L-Glutamyl 5-phosphate (R00239, EC 2.7.2.11). Catalysed by glutamate 5-kinase: I6G47_28320.
2. L-Glutamyl 5-phosphate <=> L-Glutamate 5-semialdehyde. L-Glutamate 5-semialdehyde + Orthophosphate + NADP+ <=> L-Glutamyl 5-phosphate + NADPH + H+ (R03313, EC 1.2.1.41). Catalysed by glutamate-5-semialdehyde dehydrogenase: I6G47_21445.
3. L-Glutamate 5-semialdehyde <=> (S)-1-Pyrroline-5-carboxylate. L-Glutamate 5-semialdehyde <=> (S)-1-Pyrroline-5-carboxylate + H2O (R03314). Non-enzymatic.
4. (S)-1-Pyrroline-5-carboxylate <=> L-Proline. L-Proline + NADP+ <=> (S)-1-Pyrroline-5-carboxylate + NADPH + H+ (R01251, EC 1.5.1.2). Catalysed by pyrroline-5-carboxylate reductase: I6G47_19535.

## Dissimilatory nitrate reduction, nitrate => ammonia (module M00530, complete in this genome)
1. Nitrate <=> Nitrite. Nitrite + Acceptor + H2O <=> Nitrate + Reduced acceptor (R00798, EC 1.7.99.-). Catalysed by nitrate reductase / nitrite oxidoreductase, alpha subunit: I6G47_19020; nitrate reductase / nitrite oxidoreductase, beta subunit: narH (I6G47_19015); assimilatory nitrate reductase catalytic subunit: I6G47_12325; nitrate reductase gamma subunit: narI (I6G47_19005). Alternatively: Nitrate + Hydroquinone <=> Nitrite + Quinone + H2O (R09497, EC 1.7.5.1). Catalysed by nitrate reductase / nitrite oxidoreductase, alpha subunit: I6G47_19020; nitrate reductase / nitrite oxidoreductase, beta subunit: narH; nitrate reductase gamma subunit: narI.
2. Nitrite <=> Ammonia. Ammonia + 3 NAD+ + 2 H2O <=> Nitrite + 3 NADH + 3 H+ (R00787, EC 1.7.1.15, 1.7.1.4). Catalysed by nitrite reductase (NADH) large subunit: nirB (I6G47_14555); nitrite reductase (NADH) small subunit: nirD (I6G47_14560); nitrite reductase [NAD(P)H] large subunit: I6G47_12320.

## Phosphatidylethanolamine (PE) biosynthesis, PA => PS => PE (module M00093, complete in this genome)
1. Phosphatidate <=> CDP-diacylglycerol. CTP + Phosphatidate <=> Diphosphate + CDP-diacylglycerol (R01799, EC 2.7.7.41). Catalysed by phosphatidate cytidylyltransferase: I6G47_29475, I6G47_31360.
2. CDP-diacylglycerol <=> Phosphatidylserine. CDP-diacylglycerol + L-Serine <=> CMP + Phosphatidylserine (R01800, EC 2.7.8.8). Catalysed by CDP-diacylglycerol---serine O-phosphatidyltransferase: pssA (I6G47_31760).
3. Phosphatidylserine <=> Phosphatidylethanolamine. Phosphatidylserine <=> Phosphatidylethanolamine + CO2 (R02055, EC 4.1.1.65). Catalysed by phosphatidylserine decarboxylase: psd (I6G47_01145).

## Arginine biosynthesis, ornithine => arginine (module M00844, complete in this genome)
1. Carbamoyl phosphate + L-Ornithine <=> L-Citrulline. Carbamoyl phosphate + L-Ornithine <=> Orthophosphate + L-Citrulline (R01398, EC 2.1.3.3). Catalysed by ornithine carbamoyltransferase: argF (I6G47_13645).
2. L-Citrulline + L-Aspartate <=> N-(L-Arginino)succinate. ATP + L-Citrulline + L-Aspartate <=> AMP + Diphosphate + N-(L-Arginino)succinate (R01954, EC 6.3.4.5). Catalysed by argininosuccinate synthase: argG (I6G47_00265).
3. N-(L-Arginino)succinate <=> L-Arginine + Fumarate. N-(L-Arginino)succinate <=> Fumarate + L-Arginine (R01086, EC 4.3.2.1). Catalysed by argininosuccinate lyase: argH (I6G47_29330).

## GDP-Man biosynthesis, Fru-6P => GDP-Man (module M01000, complete in this genome)
1. D-Fructose 6-phosphate <=> D-Mannose 6-phosphate. D-Mannose 6-phosphate <=> D-Fructose 6-phosphate (R00772, EC 5.3.1.8). Catalysed by mannose-1-phosphate guanylyltransferase / mannose-6-phosphate isomerase: I6G47_27620.
2. D-Mannose 6-phosphate <=> D-Mannose 1-phosphate (R01818, EC 5.4.2.8). Catalysed by phosphomannomutase: I6G47_04320.
3. D-Mannose 1-phosphate <=> GDP-mannose. GTP + D-Mannose 1-phosphate <=> Diphosphate + GDP-mannose (R00885, EC 2.7.7.13). Catalysed by mannose-1-phosphate guanylyltransferase / mannose-6-phosphate isomerase: I6G47_27620.

## Cysteine biosynthesis, serine => cysteine (module M00021, complete in this genome)
1. L-Serine <=> O-Acetyl-L-serine. L-Serine + Acetyl-CoA <=> O-Acetyl-L-serine + CoA (R00586, EC 2.3.1.30). Catalysed by serine O-acetyltransferase: cysE (I6G47_12670), I6G47_26680.
2. O-Acetyl-L-serine + Hydrogen sulfide <=> L-Cysteine. O-Acetyl-L-serine + Hydrogen sulfide <=> L-Cysteine + Acetate (R00897, EC 2.5.1.47). Catalysed by cysteine synthase: cysK (I6G47_17440), I6G47_30235.

## Glutathione biosynthesis, glutamate => glutathione (module M00118, complete in this genome)
1. L-Glutamate <=> gamma-L-Glutamyl-L-cysteine. ATP + L-Glutamate + L-Cysteine <=> ADP + Orthophosphate + gamma-L-Glutamyl-L-cysteine (R00894, EC 6.3.2.2). Catalysed by glutamate---cysteine ligase: gshA (I6G47_11855), gshA (I6G47_21430); glutamate---cysteine ligase / carboxylate-amine ligase: I6G47_21080.
2. gamma-L-Glutamyl-L-cysteine <=> Glutathione. ATP + gamma-L-Glutamyl-L-cysteine + Glycine <=> ADP + Orthophosphate + Glutathione (R00497, EC 6.3.2.3). Catalysed by glutathione synthase: gshB (I6G47_21415).

## Phosphate acetyltransferase-acetate kinase pathway, acetyl-CoA => acetate (module M00579, complete in this genome)
1. Acetyl-CoA <=> Acetyl phosphate. Acetyl-CoA + Orthophosphate <=> CoA + Acetyl phosphate (R00230, EC 2.3.1.8). Catalysed by phosphate acetyltransferase: I6G47_14650, I6G47_20890.
2. Acetyl phosphate <=> Acetate. ATP + Acetate <=> ADP + Acetyl phosphate (R00315, EC 2.7.2.1). Catalysed by acetate kinase: I6G47_20895.

## Proline degradation, proline => glutamate (module M00970, complete in this genome)
1. L-Proline <=> (S)-1-Pyrroline-5-carboxylate. L-Proline + Quinone <=> (S)-1-Pyrroline-5-carboxylate + Hydroquinone (R01253, EC 1.5.5.2). Catalysed by RHH-type transcriptional regulator, proline utilization regulon repressor / proline dehydrogenase / delta 1-pyrroline-5-carboxylate dehydrogenase: putA (I6G47_25890).
2. (S)-1-Pyrroline-5-carboxylate <=> L-Glutamate 5-semialdehyde. L-Glutamate 5-semialdehyde <=> (S)-1-Pyrroline-5-carboxylate + H2O (R03314). Non-enzymatic.
3. L-Glutamate 5-semialdehyde <=> L-Glutamate. L-Glutamate 5-semialdehyde + NADP+ + H2O <=> L-Glutamate + NADPH + H+ (R13148, EC 1.2.1.88). Catalysed by RHH-type transcriptional regulator, proline utilization regulon repressor / proline dehydrogenase / delta 1-pyrroline-5-carboxylate dehydrogenase: putA.

## Cobalamin biosynthesis, anaerobic, uroporphyrinogen III => sirohydrochlorin => cobyrinate a,c-diamide (module M00924, partly present)
1. Uroporphyrinogen III <=> Precorrin 2. Reaction R03194 (cobA, I6G47_13055), as in step 1 of module M00925.
2. Precorrin 2 <=> Sirohydrochlorin. Reaction R03947. No gene is listed for this step.
3. Sirohydrochlorin <=> Cobalt-sirohydrochlorin. Sirohydrochlorin + Cobalt ion <=> Cobalt-sirohydrochlorin + 2 H+ (R05807, EC 4.99.1.3). Catalysed by sirohydrochlorin cobaltochelatase: I6G47_06315.
4. Cobalt-sirohydrochlorin <=> Cobalt-factor III. Cobalt-sirohydrochlorin + S-Adenosyl-L-methionine <=> Cobalt-factor III + S-Adenosyl-L-homocysteine (R05808, EC 2.1.1.151). Catalysed by precorrin-2/cobalt-factor-2 C20-methyltransferase: cobI.
5. Cobalt-factor III <=> Cobalt-precorrin 4. S-Adenosyl-L-methionine + Cobalt-factor III + Reduced acceptor <=> S-Adenosyl-L-homocysteine + Cobalt-precorrin 4 + Acceptor (R11580, EC 2.1.1.272). Catalysed by precorrin-3B C17-methyltransferase / cobalt-factor III methyltransferase: cobJ.
6. Cobalt-precorrin 4 <=> Cobalt-precorrin 5A. Cobalt-precorrin 4 + S-Adenosyl-L-methionine <=> Cobalt-precorrin 5A + S-Adenosyl-L-homocysteine (R05810, EC 2.1.1.271). Catalysed by precorrin-4/cobalt-precorrin-4 C11-methyltransferase: cobM.
7. Cobalt-precorrin 5A <=> Cobalt-precorrin 5B. Cobalt-precorrin 5A + H2O <=> Cobalt-precorrin 5B + Acetaldehyde (R07772, EC 3.7.1.12). Catalysed by cobalt-precorrin 5A hydrolase: I6G47_26435.
8. Cobalt-precorrin 5B <=> Cobalt-precorrin 6. Reaction R07773. No gene is listed for this step.
9. Cobalt-precorrin 6 <=> Cobalt-dihydro-precorrin 6. Cobalt-precorrin 6 + NADH + H+ <=> Cobalt-dihydro-precorrin 6 + NAD+ (R05812, EC 1.3.1.106). Catalysed by precorrin-6A/cobalt-precorrin-6A reductase: I6G47_26425.
10. Cobalt-dihydro-precorrin 6 <=> Cobalt-precorrin 7. Cobalt-dihydro-precorrin 6 + S-Adenosyl-L-methionine <=> Cobalt-precorrin 7 + S-Adenosyl-L-homocysteine + CO2 (R07774, EC 2.1.1.196). Catalysed by precorrin-6B C5,15-methyltransferase / cobalt-precorrin-6B C5,C15-methyltransferase: I6G47_26430.
11. Cobalt-precorrin 7 <=> Cobalt-precorrin 8. Cobalt-precorrin 7 + S-Adenosyl-L-methionine <=> Cobalt-precorrin 8 + S-Adenosyl-L-homocysteine (R07775, EC 2.1.1.289). Catalysed by precorrin-6B C5,15-methyltransferase / cobalt-precorrin-6B C5,C15-methyltransferase: I6G47_26430.
12. Cobalt-precorrin 8 <=> Cobyrinate (R05814, EC 5.4.99.60). Catalysed by precorrin-8X/cobalt-precorrin-8 methylmutase: I6G47_26410.
13. Cobyrinate <=> Cob(II)yrinate a,c diamide. Cobyrinate + 2 L-Glutamine + 2 ATP + 2 H2O <=> Cob(II)yrinate a,c diamide + 2 L-Glutamate + 2 ADP + 2 Orthophosphate (R05815, EC 6.3.5.11). Catalysed by cobyrinic acid a,c-diamide synthase: I6G47_10275.

## KDO2-lipid A biosynthesis, Raetz pathway, LpxL-LpxM type (module M00060, partly present)
1. UDP-N-acetyl-alpha-D-glucosamine <=> UDP-3-O-(3-hydroxytetradecanoyl)-N-acetylglucosamine. (3R)-3-Hydroxytetradecanoyl-[acyl-carrier protein] + UDP-N-acetyl-alpha-D-glucosamine <=> Acyl-carrier protein + UDP-3-O-(3-hydroxytetradecanoyl)-N-acetylglucosamine (R04567, EC 2.3.1.129). Catalysed by UDP-N-acetylglucosamine acyltransferase: lpxA (I6G47_31395).
2. UDP-3-O-(3-hydroxytetradecanoyl)-N-acetylglucosamine <=> UDP-3-O-(3-hydroxytetradecanoyl)-D-glucosamine. UDP-3-O-(3-hydroxytetradecanoyl)-N-acetylglucosamine + H2O <=> UDP-3-O-(3-hydroxytetradecanoyl)-D-glucosamine + Acetate (R04587, EC 3.5.1.108). Catalysed by UDP-3-O-[3-hydroxymyristoyl] N-acetylglucosamine deacetylase: I6G47_17265.
3. UDP-3-O-(3-hydroxytetradecanoyl)-D-glucosamine <=> UDP-2,3-bis(3-hydroxytetradecanoyl)glucosamine. UDP-3-O-(3-hydroxytetradecanoyl)-D-glucosamine + (3R)-3-Hydroxytetradecanoyl-[acyl-carrier protein] <=> UDP-2,3-bis(3-hydroxytetradecanoyl)glucosamine + Acyl-carrier protein (R04550, EC 2.3.1.191). Catalysed by UDP-3-O-[3-hydroxymyristoyl] glucosamine N-acyltransferase: lpxD (I6G47_31385).
4. UDP-2,3-bis(3-hydroxytetradecanoyl)glucosamine <=> Lipid X. UDP-2,3-bis(3-hydroxytetradecanoyl)glucosamine + H2O <=> UMP + Lipid X (R04549, EC 3.6.1.54). Catalysed by UDP-2,3-diacylglucosamine hydrolase: I6G47_11695.
5. UDP-2,3-bis(3-hydroxytetradecanoyl)glucosamine + Lipid X <=> Lipid A disaccharide. UDP-2,3-bis(3-hydroxytetradecanoyl)glucosamine + Lipid X <=> UDP + Lipid A disaccharide (R04606, EC 2.4.1.182). Catalysed by lipid-A-disaccharide synthase: lpxB (I6G47_31400).
6. Lipid A disaccharide <=> 2,3,2'3'-Tetrakis(3-hydroxytetradecanoyl)-D-glucosaminyl-1,6-beta-D-glucosamine 1,4'-bisphosphate. ATP + Lipid A disaccharide <=> ADP + 2,3,2'3'-Tetrakis(3-hydroxytetradecanoyl)-D-glucosaminyl-1,6-beta-D-glucosamine 1,4'-bisphosphate (R04657, EC 2.7.1.130). Catalysed by tetraacyldisaccharide 4'-kinase: I6G47_06215.
7. 2,3,2'3'-Tetrakis(3-hydroxytetradecanoyl)-D-glucosaminyl-1,6-beta-D-glucosamine 1,4'-bisphosphate <=> 3-Deoxy-D-manno-octulosonyl-lipid IV(A). 2,3,2'3'-Tetrakis(3-hydroxytetradecanoyl)-D-glucosaminyl-1,6-beta-D-glucosamine 1,4'-bisphosphate + CMP-3-deoxy-D-manno-octulosonate <=> 3-Deoxy-D-manno-octulosonyl-lipid IV(A) + CMP (R04658, EC 2.4.99.12). Catalysed by 3-deoxy-D-manno-octulosonic-acid transferase: I6G47_04325.
8. 3-Deoxy-D-manno-octulosonyl-lipid IV(A) <=> KDO2-lipid IVA. 3-Deoxy-D-manno-octulosonyl-lipid IV(A) + CMP-3-deoxy-D-manno-octulosonate <=> KDO2-lipid IVA + CMP (R05074, EC 2.4.99.13). Catalysed by 3-deoxy-D-manno-octulosonic-acid transferase: I6G47_04325.
9. KDO2-lipid IVA <=> Lauroyl-KDO2-lipid IV(A). Dodecanoyl-[acyl-carrier protein] + KDO2-lipid IVA <=> Lauroyl-KDO2-lipid IV(A) + Acyl-carrier protein (R05146, EC 2.3.1.241). Catalysed by Kdo2-lipid IVA lauroyltransferase/acyltransferase: I6G47_27735, I6G47_27740.
10. Lauroyl-KDO2-lipid IV(A) <=> KDO2-lipid A. Reaction R05075. No gene is listed for this step.

## Pentose phosphate pathway (Pentose phosphate cycle) (module M00004, partly present)
1. beta-D-Glucose 6-phosphate <=> D-Glucono-1,5-lactone 6-phosphate. beta-D-Glucose 6-phosphate + NADP+ <=> D-Glucono-1,5-lactone 6-phosphate + NADPH + H+ (R02736, EC 1.1.1.363, 1.1.1.49). Catalysed by glucose-6-phosphate 1-dehydrogenase: zwf (I6G47_27755). Alternatively: beta-D-Glucose 6-phosphate + NAD+ <=> D-Glucono-1,5-lactone 6-phosphate + NADH + H+ (R10907, EC 1.1.1.363). Catalysed by glucose-6-phosphate 1-dehydrogenase: zwf.
2. D-Glucono-1,5-lactone 6-phosphate <=> 6-Phospho-D-gluconate. Reaction R02035. No gene is listed for this step.
3. 6-Phospho-D-gluconate <=> D-Ribulose 5-phosphate. Reaction R01528 or R10221. No gene is listed for this step.
4. D-Ribulose 5-phosphate <=> D-Xylulose 5-phosphate. Reaction R01529 (rpe), as in step 4 of module M00007.
5. From the product of step 3: D-Ribulose 5-phosphate <=> D-Ribose 5-phosphate. Reaction R01056 (rpiA, rpiB), as in step 5 of module M00007.
6. D-Ribose 5-phosphate + D-Xylulose 5-phosphate <=> Sedoheptulose 7-phosphate + D-Glyceraldehyde 3-phosphate. Reaction R01641 (tkt, I6G47_21030, I6G47_21035), as in step 3 of module M00007.
7. Sedoheptulose 7-phosphate + D-Glyceraldehyde 3-phosphate <=> D-Erythrose 4-phosphate + D-Fructose 6-phosphate. Reaction R08575 (tal), as in step 2 of module M00007.
8. D-Erythrose 4-phosphate + D-Xylulose 5-phosphate <=> D-Fructose 6-phosphate + D-Glyceraldehyde 3-phosphate. Reaction R01067 (tkt, I6G47_21030, I6G47_21035), as in step 1 of module M00007.
9. D-Fructose 6-phosphate <=> alpha-D-Glucose 6-phosphate. alpha-D-Glucose 6-phosphate <=> D-Fructose 6-phosphate (R13199, EC 5.3.1.9). Catalysed by glucose-6-phosphate isomerase: pgi (I6G47_27240), pgi (I6G47_27760).
10. alpha-D-Glucose 6-phosphate <=> beta-D-Glucose 6-phosphate (R02739, EC 5.1.3.15, 5.3.1.9). Catalysed by glucose-6-phosphate 1-epimerase: I6G47_28180; glucose-6-phosphate isomerase: pgi.

## Glycolysis (Embden-Meyerhof pathway), glucose => pyruvate (module M00001, partly present)
1. alpha-D-Glucose <=> alpha-D-Glucose 6-phosphate. Reaction R01786 or R02189 or R09085. No gene is listed for this step.
2. alpha-D-Glucose 6-phosphate <=> D-Fructose 6-phosphate. Reaction R13199 (pgi), as in step 9 of module M00004.
3. D-Fructose 6-phosphate <=> D-Fructose 1,6-bisphosphate. ATP + D-Fructose 6-phosphate <=> ADP + D-Fructose 1,6-bisphosphate (R00756, EC 2.7.1.11). Catalysed by ATP-dependent phosphofructokinase / diphosphate-dependent phosphofructokinase: I6G47_29745.
4. D-Fructose 1,6-bisphosphate <=> Glycerone phosphate + D-Glyceraldehyde 3-phosphate. Reaction R01068 (I6G47_19970, I6G47_30290), as in step 7 of module M00003.
5. Glycerone phosphate <=> D-Glyceraldehyde 3-phosphate. Reaction R01015 (I6G47_30110), as in step 6 of module M00003.
6. D-Glyceraldehyde 3-phosphate <=> 3-Phospho-D-glyceroyl phosphate. Reaction R01061 (gap), as in step 5 of module M00003.
7. 3-Phospho-D-glyceroyl phosphate <=> 3-Phospho-D-glycerate. Reaction R01512 (I6G47_20490), as in step 4 of module M00003.
8. 3-Phospho-D-glycerate <=> 2-Phospho-D-glycerate. Reaction R01518 (gpmA, I6G47_18350), as in step 3 of module M00003.
9. 2-Phospho-D-glycerate <=> Phosphoenolpyruvate. Reaction R00658 (eno), as in step 2 of module M00003.
10. Phosphoenolpyruvate <=> Pyruvate. ATP + Pyruvate <=> ADP + Phosphoenolpyruvate (R00200, EC 2.7.1.40). Catalysed by pyruvate kinase: pyk (I6G47_19995).

## Methionine biosynthesis, aspartate => homoserine => methionine (module M00017, partly present)
1. L-Aspartate <=> 4-Phospho-L-aspartate. Reaction R00480 (I6G47_11655), as in step 1 of module M00016.
2. 4-Phospho-L-aspartate <=> L-Aspartate 4-semialdehyde. Reaction R02291 (asd), as in step 2 of module M00016.
3. L-Aspartate 4-semialdehyde <=> L-Homoserine. Reaction R01773 (I6G47_29925), as in step 3 of module M00018. Alternatively: Reaction R01775 (I6G47_29925), as in step 3 of module M00018.
4. L-Homoserine <=> O-Succinyl-L-homoserine. Succinyl-CoA + L-Homoserine <=> CoA + O-Succinyl-L-homoserine (R01777, EC 2.3.1.46). Catalysed by homoserine O-acetyltransferase/O-succinyltransferase: I6G47_21665.
5. O-Succinyl-L-homoserine <=> L-Cystathionine. Reaction R03260. No gene is listed for this step.
6. From the product of step 3: L-Homoserine <=> O-Phospho-L-homoserine. Reaction R01771 (I6G47_29275), as in step 4 of module M00018.
7. O-Phospho-L-homoserine <=> L-Cystathionine. Reaction R13363. No gene is listed for this step.
8. L-Cystathionine <=> L-Homocysteine. L-Cystathionine + H2O <=> L-Homocysteine + Ammonia + Pyruvate (R01286, EC 4.4.1.13). Catalysed by cysteine-S-conjugate beta-lyase: I6G47_03950, metC (I6G47_23100), metC (I6G47_26735).
9. L-Homocysteine <=> L-Methionine. 5-Methyltetrahydrofolate + L-Homocysteine <=> Tetrahydrofolate + L-Methionine (R00946, EC 2.1.1.13). Catalysed by 5-methyltetrahydrofolate--homocysteine methyltransferase: I6G47_22550, metH (I6G47_22870). Alternatively: 5-Methyltetrahydropteroyltri-L-glutamate + L-Homocysteine <=> Tetrahydropteroyltri-L-glutamate + L-Methionine (R04405, EC 2.1.1.14). Catalysed by 5-methyltetrahydropteroyltriglutamate--homocysteine methyltransferase: I6G47_02745.

## Reductive citrate cycle (Arnon-Buchanan cycle) (module M00173, partly present)
1. Acetyl-CoA <=> Pyruvate. Reaction R01196 or R10866. No gene is listed for this step.
2. Pyruvate <=> Phosphoenolpyruvate. ATP + Pyruvate + H2O <=> AMP + Phosphoenolpyruvate + Orthophosphate (R00199, EC 2.7.9.2). Catalysed by pyruvate, water dikinase: ppsA (I6G47_30715).
3. Phosphoenolpyruvate <=> Oxaloacetate. Orthophosphate + Oxaloacetate <=> H2O + Phosphoenolpyruvate + CO2 (R00345, EC 4.1.1.31). Catalysed by phosphoenolpyruvate carboxylase: ppc (I6G47_13040).
4. Oxaloacetate <=> (S)-Malate. Reaction R00342 (I6G47_12060), as in step 10 of module M00009.
5. (S)-Malate <=> Fumarate. Reaction R01082 (I6G47_10535, fumC, I6G47_17475), as in step 9 of module M00009.
6. Fumarate <=> Succinate. Reaction R02164 (I6G47_12080, I6G47_12085, sdhC, sdhD), as in step 8 of module M00009.
7. Succinate <=> Succinyl-CoA. Reaction R00405 (sucD, sucC), as in step 7 of module M00009.
8. Succinyl-CoA <=> 2-Oxoglutarate. Reaction R01197. No gene is listed for this step.
9. 2-Oxoglutarate <=> Isocitrate. Reaction R00267 (icd, I6G47_05900), as in step 3 of module M00009.
10. Isocitrate <=> cis-Aconitate. Reaction R01900 (I6G47_12015, acnB), as in step 2 of module M00009.
11. cis-Aconitate <=> Citrate. Reaction R01325 (I6G47_12015, acnB), as in step 2 of module M00009.
12. Citrate <=> (3S)-Citryl-CoA. Reaction R01322. No gene is listed for this step.
13. (3S)-Citryl-CoA <=> Oxaloacetate + Acetyl-CoA. Reaction R00354. No gene is listed for this step.

## Photorespiration (module M00532, partly present)
1. D-Ribulose 1,5-bisphosphate <=> 2-Phosphoglycolate + 3-Phospho-D-glycerate. Reaction R03140. No gene is listed for this step.
2. 2-Phosphoglycolate <=> Glycolate. 2-Phosphoglycolate + H2O <=> Glycolate + Orthophosphate (R01334, EC 3.1.3.18). Catalysed by phosphoglycolate phosphatase: I6G47_20955, I6G47_29620.
3. Glycolate + Oxygen <=> Glyoxylate + Hydrogen peroxide (R00475, EC 1.1.3.15). Catalysed by glycolate dehydrogenase FAD-linked subunit: I6G47_19085; glycolate dehydrogenase FAD-binding subunit: glcE (I6G47_23795); glycolate dehydrogenase iron-sulfur subunit: glcF (I6G47_23805).
4. Hydrogen peroxide => Oxygen. 2 Hydrogen peroxide <=> Oxygen + 2 H2O (R00009, EC 1.11.1.6). Catalysed by catalase: I6G47_02570, I6G47_03025, I6G47_23220.
5. From the product of step 3: Glyoxylate + L-Glutamate <=> 2-Oxoglutarate + Glycine. Glycine + 2-Oxoglutarate <=> Glyoxylate + L-Glutamate (R00372, EC 2.6.1.44, 2.6.1.-). Catalysed by alanine-glyoxylate transaminase / serine-glyoxylate transaminase / serine-pyruvate transaminase: I6G47_08105; 2-aminoadipate transaminase: I6G47_10030, I6G47_24985, I6G47_27300.
  Alternative to step 5: Glyoxylate <=> Glycine. L-Alanine + Glyoxylate <=> Pyruvate + Glycine (R00369, EC 2.6.1.44, 2.6.1.-). Catalysed by alanine-glyoxylate transaminase / serine-glyoxylate transaminase / serine-pyruvate transaminase: I6G47_08105; 2-aminoadipate transaminase: I6G47_10030, I6G47_24985, I6G47_27300.
6. Glycine <=> L-Serine. 5,10-Methylenetetrahydrofolate + Glycine + H2O <=> Tetrahydrofolate + L-Serine (R00945, EC 2.1.2.1). Catalysed by glycine hydroxymethyltransferase: I6G47_05565, I6G47_05590, I6G47_31280.
7. L-Serine + Glyoxylate <=> Hydroxypyruvate + Glycine (R00588, EC 2.6.1.45). Catalysed by alanine-glyoxylate transaminase / serine-glyoxylate transaminase / serine-pyruvate transaminase: I6G47_08105.
8. Hydroxypyruvate <=> D-Glycerate. D-Glycerate + NAD+ <=> Hydroxypyruvate + NADH + H+ (R01388, EC 1.1.1.81). Catalysed by glyoxylate/hydroxypyruvate/2-ketogluconate reductase: I6G47_00550; glyoxylate/hydroxypyruvate reductase: I6G47_17515, I6G47_25755, I6G47_27440. Alternatively: D-Glycerate + NADP+ <=> Hydroxypyruvate + NADPH + H+ (R01392, EC 1.1.1.79, 1.1.1.81). Catalysed by glyoxylate/hydroxypyruvate/2-ketogluconate reductase: I6G47_00550; glyoxylate/hydroxypyruvate reductase: I6G47_17515, I6G47_25755, I6G47_27440.
9. D-Glycerate <=> 3-Phospho-D-glycerate. Reaction R01514. No gene is listed for this step.
10. From the product of step 7: Glycine <=> Ammonia. Reaction R01221 (gcvP, I6G47_04040, lpdA, gcvT, gcvH), as in step 4 of module M00621.

## Pimeloyl-ACP biosynthesis, BioC-BioH pathway, malonyl-ACP => pimeloyl-ACP (module M00572, partly present)
1. Malonyl-[acyl-carrier protein] <=> Malonyl-[acp] methyl ester. S-Adenosyl-L-methionine + Malonyl-[acyl-carrier protein] <=> S-Adenosyl-L-homocysteine + Malonyl-[acp] methyl ester (R09543, EC 2.1.1.197). Catalysed by malonyl-CoA O-methyltransferase: I6G47_15905.
2. Malonyl-[acp] methyl ester <=> 3-Ketoglutaryl-[acp] methyl ester. Malonyl-[acp] methyl ester + Malonyl-[acyl-carrier protein] <=> 3-Ketoglutaryl-[acp] methyl ester + CO2 + Acyl-carrier protein (R10115, EC 2.3.1.179, 2.3.1.41). Catalysed by 3-oxoacyl-[acyl-carrier-protein] synthase I: fabB; 3-oxoacyl-[acyl-carrier-protein] synthase II: fabF.
3. 3-Ketoglutaryl-[acp] methyl ester <=> 3-Hydroxyglutaryl-[acp] methyl ester. 3-Ketoglutaryl-[acp] methyl ester + NADPH + H+ <=> 3-Hydroxyglutaryl-[acp] methyl ester + NADP+ (R10116, EC 1.1.1.100). Catalysed by 3-oxoacyl-[acyl-carrier protein] reductase: I6G47_01835, I6G47_07640, I6G47_12795, I6G47_13385, I6G47_14090, I6G47_27940, I6G47_28935, fabG, I6G47_31660.
4. 3-Hydroxyglutaryl-[acp] methyl ester <=> Enoylglutaryl-[acp] methyl ester. 3-Hydroxyglutaryl-[acp] methyl ester <=> Enoylglutaryl-[acp] methyl ester + H2O (R10117, EC 4.2.1.59). Catalysed by 3-hydroxyacyl-[acyl-carrier-protein] dehydratase: fabZ.
5. Enoylglutaryl-[acp] methyl ester <=> Glutaryl-[acp] methyl ester. Enoylglutaryl-[acp] methyl ester + NADPH + H+ <=> Glutaryl-[acp] methyl ester + NADP+ (R10118, EC 1.3.1.10). Catalysed by enoyl-[acyl-carrier protein] reductase I: fabI.
6. Glutaryl-[acp] methyl ester <=> 3-Ketopimeloyl-[acp] methyl ester. Glutaryl-[acp] methyl ester + Malonyl-[acyl-carrier protein] <=> 3-Ketopimeloyl-[acp] methyl ester + CO2 + Acyl-carrier protein (R10119, EC 2.3.1.179, 2.3.1.41). Catalysed by 3-oxoacyl-[acyl-carrier-protein] synthase I: fabB; 3-oxoacyl-[acyl-carrier-protein] synthase II: fabF.
7. 3-Ketopimeloyl-[acp] methyl ester <=> 3-Hydroxypimeloyl-[acp] methyl ester. 3-Ketopimeloyl-[acp] methyl ester + NADPH + H+ <=> 3-Hydroxypimeloyl-[acp] methyl ester + NADP+ (R10120, EC 1.1.1.100). Catalysed by 3-oxoacyl-[acyl-carrier protein] reductase: I6G47_01835, I6G47_07640, I6G47_12795, I6G47_13385, I6G47_14090, I6G47_27940, I6G47_28935, fabG, I6G47_31660.
8. 3-Hydroxypimeloyl-[acp] methyl ester <=> Enoylpimeloyl-[acp] methyl ester. 3-Hydroxypimeloyl-[acp] methyl ester <=> Enoylpimeloyl-[acp] methyl ester + H2O (R10121, EC 4.2.1.59). Catalysed by 3-hydroxyacyl-[acyl-carrier-protein] dehydratase: fabZ.
9. Enoylpimeloyl-[acp] methyl ester <=> Pimeloyl-[acyl-carrier protein] methyl ester. Enoylpimeloyl-[acp] methyl ester + NADPH + H+ <=> Pimeloyl-[acyl-carrier protein] methyl ester + NADP+ (R10122, EC 1.3.1.10). Catalysed by enoyl-[acyl-carrier protein] reductase I: fabI.
10. Pimeloyl-[acyl-carrier protein] methyl ester <=> Pimeloyl-[acyl-carrier protein]. Reaction R09725. No gene is listed for this step.

## C5 isoprenoid biosynthesis, non-mevalonate pathway (module M00096, partly present)
1. D-Glyceraldehyde 3-phosphate + Pyruvate <=> 1-Deoxy-D-xylulose 5-phosphate. Pyruvate + D-Glyceraldehyde 3-phosphate <=> 1-Deoxy-D-xylulose 5-phosphate + CO2 (R05636, EC 2.2.1.7). Catalysed by 1-deoxy-D-xylulose-5-phosphate synthase: dxs (I6G47_12990).
2. 1-Deoxy-D-xylulose 5-phosphate <=> 2-C-Methyl-D-erythritol 4-phosphate. 2-C-Methyl-D-erythritol 4-phosphate + NADP+ <=> 1-Deoxy-D-xylulose 5-phosphate + NADPH + H+ (R05688, EC 1.1.1.267). Catalysed by 1-deoxy-D-xylulose-5-phosphate reductoisomerase: I6G47_31365.
3. 2-C-Methyl-D-erythritol 4-phosphate <=> 4-(Cytidine 5'-diphospho)-2-C-methyl-D-erythritol. 2-C-Methyl-D-erythritol 4-phosphate + CTP <=> 4-(Cytidine 5'-diphospho)-2-C-methyl-D-erythritol + Diphosphate (R05633, EC 2.7.7.60). Catalysed by 2-C-methyl-D-erythritol 4-phosphate cytidylyltransferase: I6G47_09930.
4. 4-(Cytidine 5'-diphospho)-2-C-methyl-D-erythritol <=> 2-Phospho-4-(cytidine 5'-diphospho)-2-C-methyl-D-erythritol. 4-(Cytidine 5'-diphospho)-2-C-methyl-D-erythritol + ATP <=> 2-Phospho-4-(cytidine 5'-diphospho)-2-C-methyl-D-erythritol + ADP (R05634, EC 2.7.1.148). Catalysed by 4-diphosphocytidyl-2-C-methyl-D-erythritol kinase: ispE (I6G47_28575).
5. 2-Phospho-4-(cytidine 5'-diphospho)-2-C-methyl-D-erythritol <=> 2-C-Methyl-D-erythritol 2,4-cyclodiphosphate. 2-Phospho-4-(cytidine 5'-diphospho)-2-C-methyl-D-erythritol <=> 2-C-Methyl-D-erythritol 2,4-cyclodiphosphate + CMP (R05637, EC 4.6.1.12). Catalysed by 2-C-methyl-D-erythritol 2,4-cyclodiphosphate synthase: I6G47_09925.
6. 2-C-Methyl-D-erythritol 2,4-cyclodiphosphate <=> 1-Hydroxy-2-methyl-2-butenyl 4-diphosphate. 2-C-Methyl-D-erythritol 2,4-cyclodiphosphate + 2 Reduced ferredoxin <=> 1-Hydroxy-2-methyl-2-butenyl 4-diphosphate + H2O + 2 Oxidized ferredoxin (R08689, EC 1.17.7.1). Catalysed by (E)-4-hydroxy-3-methylbut-2-enyl-diphosphate synthase: ispG (I6G47_30940). Alternatively: 1-Hydroxy-2-methyl-2-butenyl 4-diphosphate + H2O + Oxidized flavodoxin <=> 2-C-Methyl-D-erythritol 2,4-cyclodiphosphate + Reduced flavodoxin (R10859, EC 1.17.7.3). Catalysed by (E)-4-hydroxy-3-methylbut-2-enyl-diphosphate synthase: ispG.
7. 1-Hydroxy-2-methyl-2-butenyl 4-diphosphate <=> Isopentenyl diphosphate. 1-Hydroxy-2-methyl-2-butenyl 4-diphosphate + 2 Reduced ferredoxin + 2 H+ <=> Isopentenyl diphosphate + 2 Oxidized ferredoxin + H2O (R05884, EC 1.17.7.4). Catalysed by 4-hydroxy-3-methylbut-2-en-1-yl diphosphate reductase: ispH (I6G47_14760).
8. Isopentenyl diphosphate <=> Dimethylallyl diphosphate. Reaction R01123. No gene is listed for this step.

## Methionine salvage pathway (module M00034, partly present)
1. L-Methionine <=> S-Adenosyl-L-methionine. Orthophosphate + Diphosphate + S-Adenosyl-L-methionine <=> ATP + L-Methionine + H2O (R00177, EC 2.5.1.6). Catalysed by S-adenosylmethionine synthetase: I6G47_27730.
2. S-Adenosyl-L-methionine <=> S-Adenosylmethioninamine. Reaction R00178. No gene is listed for this step.
3. S-Adenosylmethioninamine <=> 5'-Methylthioadenosine. S-Adenosylmethioninamine + Putrescine <=> 5'-Methylthioadenosine + Spermidine (R01920, EC 2.5.1.16). Catalysed by spermidine synthase: I6G47_00220, speE (I6G47_20950), I6G47_28910.
4. 5'-Methylthioadenosine <=> 5-Methylthio-D-ribose. 5'-Methylthioadenosine + H2O <=> Adenine + 5-Methylthio-D-ribose (R01401, EC 3.2.2.9). Catalysed by adenosylhomocysteine nucleosidase: I6G47_19865.
5. 5-Methylthio-D-ribose <=> S-Methyl-5-thio-D-ribose 1-phosphate. Reaction R04143. No gene is listed for this step.
  Alternative to steps 4-5: 5'-Methylthioadenosine <=> S-Methyl-5-thio-D-ribose 1-phosphate. 5'-Methylthioadenosine + Orthophosphate <=> Adenine + S-Methyl-5-thio-D-ribose 1-phosphate (R01402, EC 2.4.2.28). Catalysed by purine-nucleoside/S-methyl-5'-thioadenosine phosphorylase / adenosine deaminase: I6G47_06090.
6. S-Methyl-5-thio-D-ribose 1-phosphate <=> S-Methyl-5-thio-D-ribulose 1-phosphate. Reaction R04420. No gene is listed for this step.
7. S-Methyl-5-thio-D-ribulose 1-phosphate <=> 2,3-Diketo-5-methylthiopentyl-1-phosphate. Reaction R07392. No gene is listed for this step.
8. 2,3-Diketo-5-methylthiopentyl-1-phosphate <=> 2-Hydroxy-3-keto-5-methylthiopentenyl-1-phosphate. Reaction R07393. No gene is listed for this step.
9. 2-Hydroxy-3-keto-5-methylthiopentenyl-1-phosphate <=> 1,2-Dihydroxy-5-(methylthio)pent-1-en-3-one. 2-Hydroxy-3-keto-5-methylthiopentenyl-1-phosphate + H2O <=> 1,2-Dihydroxy-5-(methylthio)pent-1-en-3-one + Orthophosphate (R07394, EC 3.1.3.87). Catalysed by 2-hydroxy-3-keto-5-methylthiopentenyl-1-phosphate phosphatase: I6G47_22345.
10. 1,2-Dihydroxy-5-(methylthio)pent-1-en-3-one <=> 4-Methylthio-2-oxobutanoic acid. 1,2-Dihydroxy-5-(methylthio)pent-1-en-3-one + Oxygen <=> 4-Methylthio-2-oxobutanoic acid + Formate (R07364, EC 1.13.11.54). Catalysed by 1,2-dihydroxy-3-keto-5-methylthiopentene dioxygenase: I6G47_07505.
11. 4-Methylthio-2-oxobutanoic acid <=> L-Methionine. 4-Methylthio-2-oxobutanoic acid + L-Glutamate <=> L-Methionine + 2-Oxoglutarate (R07396, EC 2.6.1.57). Catalysed by aromatic-amino-acid transaminase: I6G47_04120, I6G47_13690.

## NAD biosynthesis, aspartate => quinolinate => NAD (module M00115, partly present)
1. L-Aspartate <=> Iminoaspartate. L-Aspartate + Oxygen <=> Iminoaspartate + Hydrogen peroxide (R00481, EC 1.4.3.16). Catalysed by L-aspartate oxidase: nadB (I6G47_13800). Alternatively: L-Aspartate + NAD+ <=> Iminoaspartate + NADH + H+ (R07410, EC 1.4.1.21). Catalysed by aspartate dehydrogenase: I6G47_19870. Alternatively: L-Aspartate + NADP+ <=> Iminoaspartate + NADPH + H+ (R07407, EC 1.4.1.21). Catalysed by aspartate dehydrogenase: I6G47_19870.
2. Iminoaspartate <=> Quinolinate. Quinolinate + 2 H2O + Orthophosphate <=> Iminoaspartate + Glycerone phosphate (R04292, EC 2.5.1.72). Catalysed by quinolinate synthase: nadA (I6G47_13795).
3. Quinolinate <=> Nicotinate D-ribonucleotide. Nicotinate D-ribonucleotide + Diphosphate + CO2 <=> Quinolinate + 5-Phospho-alpha-D-ribose 1-diphosphate (R03348, EC 2.4.2.19). Catalysed by nicotinate-nucleotide pyrophosphorylase (carboxylating): I6G47_16945.
